Glutathione metabolism in Levilactobacillus brevis ATCC 14869 = DSM 20054
Subsystem of Lactobacillus brevis ATCC 14869 = DSM 20054 (Tjmoutinho/Lactobacillus), a genome-scale metabolic model of Levilactobacillus brevis ATCC 14869 = DSM 20054. It holds 5 reactions and 6 genes.
The model file names no subsystems; reactions are grouped by the subsystem or pathway that their identifiers have in BiGG, VMH, KEGG or MetaCyc, so a group may be only a fragment of its pathway.

1. L-cysteinylglycine dipeptidase (rxn00650_c), EC 3.4.11.1, 3.4.11.2, 3.4.11.23
   H2O + Cys-Gly ⇌ Glycine + L-Cysteine  (cytosol)
   Genes: (649758_._4_._peg_._1050 or 649758_._4_._peg_._1156) or 649758_._4_._peg_._606

2. L-Glutamate:L-cysteine gamma-ligase (ADP-forming) (rxn00646_c), EC 6.3.2.2
   ATP + L-Glutamate + L-Cysteine → ADP + Phosphate + H+ + gamma-Glutamylcysteine  (cytosol)
   Genes: 649758_._4_._peg_._717

3. glutathione gamma-glutamylaminopeptidase (rxn00350_c), EC 2.3.2.2, 3.4.19.13
   L-Glutamate + Cys-Gly → H2O + GSH  (cytosol)

4. Glutathione:hydrogen-peroxide oxidoreductase (rxn00205_c), EC 1.11.1.9
   H2O2 + 2 GSH → 2 H2O + Oxidized glutathione  (cytosol)
   Genes: 649758_._4_._peg_._1152 or 649758_._4_._peg_._1152

5. Thiosulfate:thiol sulfurtransferase (rxn06060_c), EC 2.8.1.3
   2 GSH + H2S2O3 ⇌ H+ + Sulfite + Oxidized glutathione + H2S  (cytosol)
   Genes: 649758_._4_._peg_._183

Genes: 649758_._4_._peg_._717, 649758_._4_._peg_._1050, 649758_._4_._peg_._1156, 649758_._4_._peg_._606, 649758_._4_._peg_._1152, 649758_._4_._peg_._183